Valine, leucine, and isoleucine metabolism in an organism or community that the file does not name
Subsystem of SRR9205555.asm1 (Gibbons-Lab/2021_microbiome_course_data), a genome-scale metabolic model of an organism or community that the file does not name. It holds 22 reactions and 23 genes.
The model file names no subsystems; reactions are grouped by the subsystem or pathway that their identifiers have in BiGG, VMH, KEGG or MetaCyc, so a group may be only a fragment of its pathway.

1. L 3 aminoisobutyrate transaminase
   L-Alanine + (S)-Methylmalonate semialdehyde ⇌ L-3-Amino-isobutanoate + Pyruvate  (cytosol)
   Genes: k141_288_97

2. 2-aceto-2-hydroxybutanoate synthase, EC 2.2.1.6
   2-Oxobutanoate + H+ + Pyruvate → (S)-2-Aceto-2-hydroxybutanoate + CO2  (cytosol)
   Genes: k141_220_38 or k141_529_13 or k141_93_143 or (k141_284_56 and k141_529_13) or (k141_284_56 and k141_93_143)

3. Ketol-acid reductoisomerase (2-Acetolactate), EC 1.1.1.86
   (S)-2-Aceto-2-hydroxybutanoate + H+ + NADPH ⇌ (R)-2,3-Dihydroxy-3-methylpentanoate + NADP+  (cytosol)
   Genes: k141_93_140

4. Dihydroxy-acid dehydratase (2,3-dihydroxy-3-methylpentanoate), EC 4.2.1.9
   (R)-2,3-Dihydroxy-3-methylpentanoate → (S)-3-Methyl-2-oxopentanoate + H2O  (cytosol)
   Genes: k141_93_144

5. Isoleucine transaminase, EC 2.6.1.42
   2-Oxoglutarate + L-Isoleucine ⇌ (S)-3-Methyl-2-oxopentanoate + L-Glutamate  (cytosol)
   Genes: k141_329_23

6. Leucine transaminase, EC 2.6.1.42, 2.6.1.6, 2.6.1.67
   2-Oxoglutarate + L-Leucine ⇌ 4-Methyl-2-oxopentanoate + L-Glutamate  (cytosol)
   Genes: k141_329_23

7. Leucine transaminase (irreversible), EC 2.6.1.42, 2.6.1.6, 2.6.1.67
   4-Methyl-2-oxopentanoate + L-Glutamate → 2-Oxoglutarate + L-Leucine  (cytosol)
   Genes: k141_77_19

8. Valine transaminase, EC 2.6.1.42, 2.6.1.6
   2-Oxoglutarate + L-Valine ⇌ 3-Methyl-2-oxobutanoate + L-Glutamate  (cytosol)
   Genes: k141_329_23 or k141_618_41

9. 2-isopropylmalate synthase, EC 2.3.3.13
   3-Methyl-2-oxobutanoate + Acetyl-CoA + H2O → 3-Carboxy-3-hydroxy-4-methylpentanoate + CoA + H+  (cytosol)
   Genes: k141_401_2 or k141_401_5

10. 2-isopropylmalate hydratase, EC 4.2.1.33
   2-Isopropylmaleate + H2O ⇌ 3-Carboxy-3-hydroxy-4-methylpentanoate  (cytosol)
   Genes: k141_401_3 or k141_401_4 or (k141_401_3 and k141_401_4)

11. Valine-pyruvate aminotransferase, EC 2.6.1.66
   3-Methyl-2-oxobutanoate + L-Alanine ⇌ Pyruvate + L-Valine  (cytosol)
   Genes: k141_317_23 or k141_413_366

12. Acetolactate synthase, EC 2.2.1.6
   H+ + 2 Pyruvate → (S)-2-Acetolactate + CO2  (cytosol)
   Genes: k141_220_38 or k141_529_13 or k141_93_143 or (k141_284_56 and k141_529_13) or (k141_284_56 and k141_93_143)

13. Ketol-acid reductoisomerase (2,3-dihydroxy-3-methylbutanoate), EC 1.1.1.383, 1.1.1.86
   (R)-2,3-Dihydroxy-3-methylbutanoate + NADP+ ⇌ (S)-2-Acetolactate + H+ + NADPH  (cytosol)
   Genes: k141_93_140

14. Dihydroxy-acid dehydratase (2,3-dihydroxy-3-methylbutanoate), EC 4.2.1.9
   (R)-2,3-Dihydroxy-3-methylbutanoate → 3-Methyl-2-oxobutanoate + H2O  (cytosol)
   Genes: k141_93_144

15. IBHH
   2 methylbutyraldehyde + NADH ⇌ H+ + Isobutanol + NAD+  (cytosol)
   Genes: k141_413_420

16. 3-isopropylmalate dehydrogenase, EC 1.1.1.85
   3-Carboxy-2-hydroxy-4-methylpentanoate + NAD+ → 3-Carboxy-4-methyl-2-oxopentanoate + H+ + NADH  (cytosol)
   Genes: k141_401_6 or k141_93_136

17. 2-Oxo-4-methyl-3-carboxypentanoate decarboxylation, EC 1.1.1.85
   3-Carboxy-4-methyl-2-oxopentanoate + H+ → 4-Methyl-2-oxopentanoate + CO2  (cytosol)
   Genes: k141_401_6 or k141_93_136 (can also be spontaneous)

18. 3-isopropylmalate dehydratase, EC 4.2.1.33
   3-Carboxy-2-hydroxy-4-methylpentanoate ⇌ 2-Isopropylmaleate + H2O  (cytosol)
   Genes: k141_401_3 or k141_401_4 or (k141_401_3 and k141_401_4)

19. Isovaleryl CoA synthetase
   3-Methylbutanoic acid + ATP + CoA → AMP + Isovaleryl-CoA + Diphosphate  (cytosol)
   Genes: k141_480_116

20. MB2CFO
   FAD + 2-methylbutanoyl-CoA → Trans-2-Methylbut-2-enoyl-CoA + FADH2 + 4 H+  (cytosol)
   Genes: k141_529_24

21. L-threonine deaminase, EC 4.3.1.19
   L-Threonine → 2-Oxobutanoate + Ammonium  (cytosol)
   Genes: k141_220_19 or k141_284_136 or k141_93_143

22. Isoleucine biosynthesi step i
   2-Oxobutanoate + Hydroxy ethyl Thiamin diphosphate → (S)-2-Aceto-2-hydroxybutanoate + Thiamine diphosphate  (cytosol)
   Genes: k141_93_143

Genes: k141_288_97, k141_220_38, k141_529_13, k141_93_143, k141_284_56, k141_93_144, k141_413_420, k141_329_23, k141_401_6, k141_93_136, k141_401_3, k141_401_4, k141_401_2, k141_401_5, k141_480_116, k141_93_140, k141_77_19, k141_529_24, k141_220_19, k141_284_136, k141_618_41, k141_317_23, k141_413_366